One subsystem of Gut microbiome atlas model msp_1782, a genome-scale metabolic model of Prevotella melaninogenica (metagenomic species pangenome msp_1782): 13 reactions.
The model file names no subsystems; reactions are grouped by the subsystem or pathway that their identifiers have in BiGG, VMH, KEGG or MetaCyc, so a group may be only a fragment of its pathway.

reaction | equation | compartment | EC | gene rule | PMID
(R)-Mevalonate:NAD+ oxidoreductase (CoA-acetylating) | 2 NAD + CoA + Mevalonic acid <=> 2 NADH + 2 H+ + HMG-CoA | cytosol | 1.1.1.88 | - | -
ATP:(R)-5-phosphomevalonate phosphotransferase | ATP + 5-phosphomevalonate <=> ADP + 5-diphosphomevalonate | cytosol | 2.7.4.2 | - | -
ATP:(R)-5-diphosphomevalonate carboxy-lyase (dehydrating) | ATP + 5-diphosphomevalonate => ADP + Phosphate + CO2 + Isopentenyldiphosphate | cytosol | 4.1.1.33 | - | -
Isopentenyl-diphosphate delta3-delta2-isomerase | Isopentenyldiphosphate <=> DMAPP | cytosol | 5.3.3.2 | - | -
Dimethylallyl-diphosphate:isopentenyl-diphosphate | Isopentenyldiphosphate + DMAPP => PPi + Geranyldiphosphate | cytosol | 2.5.1.1, 2.5.1.10, 2.5.1.29 | - | -
Geranyl-diphosphate:isopentenyl-diphosphate geranyltrans-transferase | Isopentenyldiphosphate + Geranyldiphosphate => PPi + Farnesyldiphosphate | cytosol | 2.5.1.1, 2.5.1.10, 2.5.1.29 | - | -
trans,trans-Farnesyl-diphosphate:isopentenyl-diphosphate | Isopentenyldiphosphate + Farnesyldiphosphate => PPi + Geranylgeranyl diphosphate | cytosol | 2.5.1.29 | - | -
Hexaprenyl-pyrophosphate-synthase | 3 Isopentenyldiphosphate + Farnesyldiphosphate => 3 PPi + all-trans-Hexaprenyl diphosphate | cytosol | 2.5.1.83 | - | -
di-trans,poly-cis-Decaprenyl-diphosphate:isopentenyl-diphosphate | 7 Isopentenyldiphosphate + trans,trans,cis-Geranylgeranyl diphosphate => 7 PPi + Bactoprenyl diphosphate | cytosol | 2.5.1.31 | - | -
ATP: 4-(Cytidine 5'-diphospho)-2-C-methyl-D-erythritol | ATP + 4--cytidine5-diphospho-2-C-methyl-D-erythritol <=> ADP + 2-phospho-4--cytidine5-diphospho-2-C-methyl-D-erythritol | cytosol | 2.7.1.148 | - | -
2-Phospho-4-(cytidine 5'-diphospho)-2-C-methyl-D-erythritol | CMP + 2-C-methyl-D-erythritol2-4-cyclodiphosphate => 2-phospho-4--cytidine5-diphospho-2-C-methyl-D-erythritol | cytosol | 4.6.1.12 | - | -
isopentenyl-diphosphate:NAD(P)+ oxidoreductase | NADPH + H+ + 1-Hydroxy-2-methyl-2-butenyl 4-diphosphate => H2O + NADP + Isopentenyldiphosphate | cytosol | 1.17.1.2 | - | -
1-hydroxy-2-methyl-2-(E)-butenyl 4-diphosphate reductase (dmpp) | NADH + H+ + 1-Hydroxy-2-methyl-2-butenyl 4-diphosphate => H2O + NAD + DMAPP | cytosol | 1.17.1.2 | - | -

Subsystem: Terpenoid backbone biosynthesis